Cardiolipin Biosynthesis CL(a-15:0/17:0/a-17:0/i-24:0) (SMP0665047)

Organism: Rattus norvegicus
Category: Metabolite Pathway / Metabolic
Propagated by homology from SMP0224535

Summary:
Cardiolipin (CL) is an important component of the inner mitochondrial membrane where it constitutes about 20% of the total lipid composition. It is essential for the optimal function of numerous enzymes that are involved in mitochondrial energy metabolism (Wikipedia). Cardiolipin biosynthesis occurs mainly in the mitochondria, but there also exists an alternative synthesis route for CDP-diacylglycerol that takes place in the endoplasmic reticulum. This second route may supplement this pathway. All membrane-localized enzymes are coloured dark green in the image. First, dihydroxyacetone phosphate (or glycerone phosphate) from glycolysis is used by the cytosolic enzyme glycerol-3-phosphate dehydrogenase [NAD(+)] to synthesize sn-glycerol 3-phosphate. Second, the mitochondrial outer membrane enzyme glycerol-3-phosphate acyltransferase esterifies an acyl-group to the sn-1 position of sn-glycerol 3-phosphate to form 1-acyl-sn-glycerol 3-phosphate (lysophosphatidic acid or LPA). Third, the enzyme 1-acyl-sn-glycerol-3-phosphate acyltransferase converts LPA into phosphatidic acid (PA or 1,2-diacyl-sn-glycerol 3-phosphate) by esterifying an acyl-group to the sn-2 position of the glycerol backbone. PA is then transferred to the inner mitochondrial membrane to continue cardiolipin synthesis. Fourth, magnesium-dependent phosphatidate cytidylyltransferase catalyzes the conversion of PA into CDP-diacylglycerol. Fifth, CDP-diacylglycerol--glycerol-3-phosphate 3-phosphatidyltransferase synthesizes phosphatidylglycerophosphate (PGP). Sixth, phosphatidylglycerophosphatase and protein-tyrosine phosphatase dephosphorylates PGP to form phosphatidylglycerol (PG). Last, cardiolipin synthase catalyzes the synthesis of cardiolipin by transferring a phosphatidyl group from a second CDP-diacylglycerol to PG. It requires a divalent metal cation cofactor.

References:
PMID 15057822, PMID 22673903, PMID 15489334, PMID 15632090